A KEGG organism pathway
Organism: Dyella japonica (Prokaryotes > Bacteria > other Gammaproteobacteria > Dyella) (part 7 of 8)
Derived from the reference map by orthology, which does not show that the pathway is active here.

[Further reactions]
* CTP <=> CMP. CTP + H2O <=> CMP + Diphosphate (R00515, EC 3.6.1.9, 3.6.1.-). Catalysed by nucleoside triphosphate diphosphatase: HY57_07955; nucleoside triphosphate pyrophosphatase: HY57_09180.
* CMP <=> Cytosine. CMP + H2O <=> Cytosine + D-Ribose 5-phosphate (R00510, EC 3.2.2.10). Catalysed by pyrimidine/purine-5'-nucleotide nucleosidase: HY57_08405.
* CMP <=> Cytidine. CMP + H2O <=> Cytidine + Orthophosphate (R00511, EC 3.1.3.5). Catalysed by 5'-nucleotidase: HY57_10290; 5'/3'-nucleotidase: HY57_14860.
* Cytidine <=> Uridine. Cytidine + H2O <=> Uridine + Ammonia (R01878, EC 3.5.4.5). Catalysed by cytidine deaminase: HY57_18830.
* CDP <=> CMP. ATP + CMP <=> ADP + CDP (R00512, EC 2.7.4.25). Catalysed by CMP/dCMP kinase: HY57_11555.
* dCTP <=> dUTP. dCTP + H2O <=> dUTP + Ammonia (R02325, EC 3.5.4.13). Catalysed by dCTP deaminase: dcd (HY57_15745).
* dUDP <=> dUMP. ATP + dUMP <=> ADP + dUDP (R02098, EC 2.7.4.9). Catalysed by dTMP kinase: HY57_10905.
* L-Serine <=> D-Serine (R00589, EC 5.1.1.10). Catalysed by amino-acid racemase: HY57_08985.
* L-Serine <=> Dehydroalanine. L-Serine <=> Dehydroalanine + H2O (R00590, EC 4.3.1.17). Catalysed by L-serine dehydratase: HY57_19715.
* L-Serine <=> L-Cysteine. L-Serine + Hydrogen sulfide <=> L-Cysteine + H2O (R00891, EC 4.2.1.22). Catalysed by cystathionine beta-synthase: HY57_20085.
* L-Serine <=> 5,10-Methylenetetrahydromethanopterin. L-Serine + 5,6,7,8-Tetrahydromethanopterin <=> 5,10-Methylenetetrahydromethanopterin + Glycine + H2O (R09099, EC 2.1.2.1). Catalysed by glycine hydroxymethyltransferase: glyA.
* Chitin <=> N-Acetyl-D-glucosamine. Chitin + H2O <=> N-Acetyl-D-glucosamine + Chitin (R01206, EC 3.2.1.14). Catalysed by chitinase: HY57_11695.
* N-Acetyl-D-glucosamine <=> N-Acetyl-alpha-D-glucosamine 1-phosphate. N-Acetyl-D-glucosamine + ATP <=> N-Acetyl-alpha-D-glucosamine 1-phosphate + ADP (R08968, EC 2.7.1.162, 2.7.1.-). Catalysed by N-acetylmuramate 1-kinase: HY57_08770.
* Chitin <=> Chitobiose. Chitin + H2O <=> Chitobiose + Chitin (R02334, EC 3.2.1.14). Catalysed by chitinase: HY57_11695.
* Chitobiose <=> N-Acetyl-D-glucosamine. Chitobiose + H2O <=> 2 N-Acetyl-D-glucosamine (R00022, EC 3.2.1.52). Catalysed by beta-N-acetylhexosaminidase: HY57_14355; hexosaminidase: HY57_01030, HY57_02385, HY57_12945, HY57_12990.
* Uroporphyrinogen I <=> Coproporphyrinogen I. Uroporphyrinogen I <=> Coproporphyrinogen I + 4 CO2 (R04972, EC 4.1.1.37). Catalysed by uroporphyrinogen decarboxylase: hemE.
* Heme O <=> Heme A. Heme O + H2O + 2 Acceptor <=> Heme A + 2 Reduced acceptor (R07412, EC 1.17.99.9). Catalysed by heme a synthase: HY57_05065.
* L-Proline <=> Hydroxyproline. L-Proline + 2-Oxoglutarate + Oxygen <=> Hydroxyproline + Succinate + CO2 (R01252, EC 1.14.11.2). Catalysed by prolyl 4-hydroxylase: HY57_00100.
* Hydroxyproline <=> L-1-Pyrroline-3-hydroxy-5-carboxylate. Hydroxyproline + NAD+ <=> L-1-Pyrroline-3-hydroxy-5-carboxylate + NADH + H+ (R03291, EC 1.5.1.2). Catalysed by pyrroline-5-carboxylate reductase: HY57_07820.
* Hydroxyproline <=> L-1-Pyrroline-3-hydroxy-5-carboxylate. Hydroxyproline + NADP+ <=> L-1-Pyrroline-3-hydroxy-5-carboxylate + NADPH + H+ (R03293, EC 1.5.1.2). Catalysed by pyrroline-5-carboxylate reductase: HY57_07820.
* L-Proline <=> D-Proline (R01255, EC 5.1.1.4). Catalysed by proline racemase: HY57_08610.
* alpha-D-Ribose 1-phosphate <=> D-Ribose 5-phosphate (R01057, EC 5.4.2.2). Catalysed by phosphoglucomutase: HY57_13875; phosphomannomutase / phosphoglucomutase: HY57_02855, HY57_20075.
* UMP <=> UTP. UTP + H2O <=> UMP + Diphosphate (R00662, EC 3.6.1.9, 3.6.1.-). Catalysed by nucleoside triphosphate diphosphatase: HY57_07955; nucleoside triphosphate pyrophosphatase: HY57_09180; UTP pyrophosphatase: HY57_20525.
* UMP <=> Uridine. UMP + H2O <=> Uridine + Orthophosphate (R00963, EC 3.1.3.5). Catalysed by 5'-nucleotidase: HY57_10290; 5'/3'-nucleotidase: HY57_14860.
* UMP <=> Uracil. UMP + Diphosphate <=> Uracil + 5-Phospho-alpha-D-ribose 1-diphosphate (R00966, EC 2.4.2.9). Catalysed by uracil phosphoribosyltransferase: upp (HY57_08665).
* UMP <=> Uracil. UMP + H2O <=> Uracil + D-Ribose 5-phosphate (R12955, EC 3.2.2.10). Catalysed by pyrimidine/purine-5'-nucleotide nucleosidase: HY57_08405.
* Riboflavin <=> FMN. FMN + H2O <=> Riboflavin + Orthophosphate (R00548, EC 3.1.3.102, 3.1.3.2). Catalysed by acid phosphatase (class A): HY57_05010, HY57_12825; FMN hydrolase / 5-amino-6-(5-phospho-D-ribitylamino)uracil phosphatase: HY57_20925.
* Thiamin diphosphate <=> Thiamin monophosphate. Thiamin diphosphate + H2O <=> Thiamin monophosphate + Orthophosphate (R00615, EC 3.6.1.-). Catalysed by ribosome biogenesis GTPase / thiamine phosphate phosphatase: HY57_05360, HY57_20760.
* Thiamin diphosphate <=> Thiamin triphosphate. Thiamin diphosphate + ADP <=> Thiamin triphosphate + AMP (R11319, EC 2.7.4.3). Catalysed by adenylate kinase: HY57_00065.
* 1-Phosphatidyl-D-myo-inositol <=> Inositol 1-phosphate. 1-Phosphatidyl-D-myo-inositol + H2O <=> Inositol 1-phosphate + 1,2-Diacyl-sn-glycerol (R03332, EC 3.1.4.3). Catalysed by phospholipase C: HY57_09060, HY57_16730.
* Inositol 1-phosphate <=> myo-Inositol. Inositol 1-phosphate + H2O <=> myo-Inositol + Orthophosphate (R01185, EC 3.1.3.25). Catalysed by myo-inositol-1(or 4)-monophosphatase: HY57_07655.
* Menaquinone <=> Menaquinol. Menaquinone + H+ + NADH <=> Menaquinol + NAD+ (R02964, EC 1.6.5.2). Catalysed by NAD(P)H dehydrogenase (quinone): HY57_18740.
* 2-Polyprenyl-6-methoxyphenol <=> 2-Polyprenyl-6-methoxy-1,4-benzoquinone. 2-Polyprenyl-6-methoxyphenol + Oxygen <=> 2-Polyprenyl-6-methoxy-1,4-benzoquinone + H2O (R08773, EC 1.14.13.-). Catalysed by 2-octaprenyl-6-methoxyphenol hydroxylase: HY57_06410.
* 2-Polyprenyl-6-methoxy-1,4-benzoquinone <=> 2-Polyprenyl-3-methyl-6-methoxy-1,4-benzoquinone. 2-Polyprenyl-6-methoxy-1,4-benzoquinone + S-Adenosyl-L-methionine <=> 2-Polyprenyl-3-methyl-6-methoxy-1,4-benzoquinone + S-Adenosyl-L-homocysteine (R08774). Catalysed by demethylmenaquinone methyltransferase / 2-methoxy-6-polyprenyl-1,4-benzoquinol methylase: HY57_02345.
* 2-Polyprenyl-3-methyl-6-methoxy-1,4-benzoquinone <=> 2-Polyprenyl-3-methyl-5-hydroxy-6-methoxy-1,4-benzoquinone. 2-Polyprenyl-3-methyl-6-methoxy-1,4-benzoquinone + Reduced acceptor + Oxygen <=> 2-Polyprenyl-3-methyl-5-hydroxy-6-methoxy-1,4-benzoquinone + Acceptor + H2O (R08775, EC 1.14.13.-). Catalysed by 3-demethoxyubiquinol 3-hydroxylase: HY57_05710.
* Links Ubiquinol and Ubiquinone. 2 Ubiquinol + Oxygen + 4 H+ <=> 2 Ubiquinone + 2 H2O + 4 H+ (R11325, EC 7.1.1.7). Catalysed by cytochrome bd ubiquinol oxidase subunit I: HY57_05785, HY57_13305; cytochrome bd ubiquinol oxidase subunit II: HY57_05780, HY57_13300.
* Links Ubiquinol and Ubiquinone. 2 Ubiquinol + Oxygen + 8 H+ <=> 2 Ubiquinone + 2 H2O + 8 H+ (R11335, EC 7.1.1.3). Catalysed by cytochrome o ubiquinol oxidase subunit II: HY57_03795; cytochrome o ubiquinol oxidase subunit I: HY57_03790, HY57_14920.
* meso-2,6-Diaminoheptanedioate <=> UDP-N-acetylmuramoyl-L-alanyl-gamma-D-glutamyl-meso-2,6-diaminopimelate. ATP + UDP-N-acetylmuramoyl-L-alanyl-D-glutamate + meso-2,6-Diaminoheptanedioate <=> ADP + Orthophosphate + UDP-N-acetylmuramoyl-L-alanyl-gamma-D-glutamyl-meso-2,6-diaminopimelate (R02788, EC 6.3.2.13). Catalysed by UDP-N-acetylmuramoyl-L-alanyl-D-glutamate--2,6-diaminopimelate ligase: HY57_06295.
* UDP-N-acetylmuramoyl-L-alanyl-gamma-D-glutamyl-meso-2,6-diaminopimelate <=> UDP-N-acetylmuramoyl-L-alanyl-D-glutamyl-6-carboxy-L-lysyl-D-alanyl-D-alanine. ATP + UDP-N-acetylmuramoyl-L-alanyl-gamma-D-glutamyl-meso-2,6-diaminopimelate + D-Alanyl-D-alanine <=> ADP + Orthophosphate + UDP-N-acetylmuramoyl-L-alanyl-D-glutamyl-6-carboxy-L-lysyl-D-alanyl-D-alanine (R04617, EC 6.3.2.10). Catalysed by UDP-N-acetylmuramoyl-tripeptide--D-alanyl-D-alanine ligase: HY57_06300.
* UDP-N-acetylmuramoyl-L-alanyl-D-glutamyl-6-carboxy-L-lysyl-D-alanyl-D-alanine <=> Undecaprenyl-diphospho-N-acetylmuramoyl-L-alanyl-D-glutamyl-meso-2,6-diaminopimeloyl-D-alanyl-D-alanine. UDP-N-acetylmuramoyl-L-alanyl-D-glutamyl-6-carboxy-L-lysyl-D-alanyl-D-alanine + di-trans,poly-cis-Undecaprenyl phosphate <=> UMP + Undecaprenyl-diphospho-N-acetylmuramoyl-L-alanyl-D-glutamyl-meso-2,6-diaminopimeloyl-D-alanyl-D-alanine (R05630, EC 2.7.8.13). Catalysed by phospho-N-acetylmuramoyl-pentapeptide-transferase: HY57_06305.
* Undecaprenyl-diphospho-N-acetylmuramoyl-L-alanyl-D-glutamyl-meso-2,6-diaminopimeloyl-D-alanyl-D-alanine <=> Undecaprenyl-diphospho-N-acetylmuramoyl-(N-acetylglucosamine)-L-alanyl-D-glutamyl-meso-2,6-diaminopimeloyl-D-alanyl-D-alanine. Undecaprenyl-diphospho-N-acetylmuramoyl-L-alanyl-D-glutamyl-meso-2,6-diaminopimeloyl-D-alanyl-D-alanine + UDP-N-acetyl-alpha-D-glucosamine <=> Undecaprenyl-diphospho-N-acetylmuramoyl-(N-acetylglucosamine)-L-alanyl-D-glutamyl-meso-2,6-diaminopimeloyl-D-alanyl-D-alanine + UDP (R05032, EC 2.4.1.227). Catalysed by UDP-N-acetylglucosamine--N-acetylmuramyl-(pentapeptide) pyrophosphoryl-undecaprenol N-acetylglucosamine transferase: murG (HY57_06315).
* UDP-glucose <=> D-Glucose 1-phosphate. UDP-glucose + H2O <=> UMP + D-Glucose 1-phosphate (R00287, EC 3.6.1.9). Catalysed by nucleoside triphosphate diphosphatase: HY57_07955.
* Sucrose <=> D-Glucose + D-Fructose. Sucrose + H2O <=> D-Fructose + D-Glucose (R00801, EC 3.2.1.20). Catalysed by alpha-glucosidase: HY57_00410, HY57_00425.
* alpha,alpha-Trehalose <=> D-Glucose. alpha,alpha-Trehalose + H2O <=> 2 D-Glucose (R00010, EC 3.2.1.28). Catalysed by alpha,alpha-trehalase: HY57_06890.
* alpha,alpha-Trehalose <=> D-Glucose. alpha,alpha-Trehalose + Orthophosphate <=> D-Glucose + beta-D-Glucose 1-phosphate (R02727, EC 2.4.1.64). Catalysed by alpha,alpha-trehalose phosphorylase: HY57_06905.
* UDP-glucose <=> alpha,alpha'-Trehalose 6-phosphate. UDP-glucose + alpha-D-Glucose 6-phosphate <=> UDP + alpha,alpha'-Trehalose 6-phosphate (R02737, EC 2.4.1.15). Catalysed by trehalose 6-phosphate synthase: HY57_06960.
* alpha,alpha'-Trehalose 6-phosphate <=> alpha,alpha-Trehalose. alpha,alpha'-Trehalose 6-phosphate + H2O <=> alpha,alpha-Trehalose + Orthophosphate (R02778, EC 3.1.3.12). Catalysed by trehalose 6-phosphate phosphatase: HY57_06970.
* UDP-glucose <=> Cellulose. UDP-glucose + Cellulose <=> UDP + Cellulose (R02889, EC 2.4.1.12). Catalysed by cellulose synthase (UDP-forming): HY57_11260.
* Cellobiose <=> D-Glucose. Cellobiose + H2O <=> 2 D-Glucose (R00306, EC 3.2.1.21). Catalysed by beta-glucosidase: HY57_04580, HY57_04750, HY57_12995; beta-glucosidase: HY57_02495.
* Cellodextrin <=> Cellobiose. Cellodextrin + (n-2) H2O <=> (n-2) D-Glucose + Cellobiose (R02887, EC 3.2.1.21). Catalysed by beta-glucosidase: HY57_04580, HY57_04750, HY57_12995; beta-glucosidase: HY57_02495.
* beta-D-Glucoside <=> D-Glucose. beta-D-Glucoside + H2O <=> D-Glucose + ROH (R03527, EC 3.2.1.21). Catalysed by beta-glucosidase: HY57_04580, HY57_04750, HY57_12995; beta-glucosidase: HY57_02495.
* L-Arabinono-1,4-lactone <=> L-Arabinonate. L-Arabinono-1,4-lactone + H2O <=> L-Arabinonate (R02526, EC 3.1.1.15). Catalysed by L-arabinonolactonase: HY57_04680.
* O-Succinyl-L-homoserine <=> 2-Oxobutanoate. O-Succinyl-L-homoserine + H2O <=> 2-Oxobutanoate + Succinate + Ammonia (R00999, EC 2.5.1.48). Catalysed by cystathionine gamma-synthase: HY57_19735.
* O-Succinyl-L-homoserine <=> L-Homocysteine. O-Succinyl-L-homoserine + Hydrogen sulfide <=> L-Homocysteine + Succinate (R01288, EC 2.5.1.48). Catalysed by cystathionine gamma-synthase: HY57_19735.
* L-Formylkynurenine <=> Formylanthranilate. L-Formylkynurenine + H2O <=> Formylanthranilate + L-Alanine (R03936, EC 3.7.1.3). Catalysed by kynureninase: HY57_09580.
* Anthranilate <=> L-Kynurenine. L-Kynurenine + H2O <=> Anthranilate + L-Alanine (R00987, EC 3.7.1.3). Catalysed by kynureninase: HY57_09580.
* 3-Hydroxyanthranilate <=> Cinnavalininate. 2 3-Hydroxyanthranilate + 4 Oxygen <=> Cinnavalininate + 2 Superoxide + 2 Hydrogen peroxide + 2 H+ (R02670, EC 1.11.1.21, 1.11.1.6). Catalysed by catalase: HY57_15335; catalase-peroxidase: HY57_17240.
* Nicotinate D-ribonucleotide <=> Nicotinate. Nicotinate D-ribonucleotide + Diphosphate + ADP + Orthophosphate <=> Nicotinate + 5-Phospho-alpha-D-ribose 1-diphosphate + ATP + H2O + H+ (R01724, EC 6.3.4.21). Catalysed by nicotinate phosphoribosyltransferase: HY57_17925.
* Nicotinate <=> Nicotinamide. Nicotinamide + H2O <=> Nicotinate + Ammonia (R01268, EC 3.5.1.19). Catalysed by nicotinamidase/pyrazinamidase: HY57_20500.
* Nicotinate D-ribonucleotide <=> Deamino-NAD+. Deamino-NAD+ + H2O <=> AMP + Nicotinate D-ribonucleotide (R03004, EC 3.6.1.22, 3.6.1.9). Catalysed by NAD+ diphosphatase: HY57_03985; nucleoside triphosphate diphosphatase: HY57_07955.
* Nicotinate D-ribonucleotide <=> Nicotinate D-ribonucleoside. Nicotinate D-ribonucleotide + H2O <=> Nicotinate D-ribonucleoside + Orthophosphate (R03346, EC 3.1.3.5). Catalysed by 5'-nucleotidase: HY57_10290; 5'/3'-nucleotidase: HY57_14860.
* NAD+ <=> NADP+. ATP + NAD+ <=> ADP + NADP+ (R00104, EC 2.7.1.23). Catalysed by NAD+ kinase: HY57_10285.
* NAD+ <=> NADP+. NADPH + NAD+ + H+ <=> NADP+ + NADH + H+ (R13176, EC 7.1.1.1). Catalysed by proton-translocating NAD(P)+ transhydrogenase subunit alpha: HY57_18805, HY57_18825; proton-translocating NAD(P)+ transhydrogenase subunit beta: HY57_18800.
* dGDP <=> dGTP. dGTP + Pyruvate <=> dGDP + Phosphoenolpyruvate (R01858, EC 2.7.1.40). Catalysed by pyruvate kinase: HY57_20150.
* dGDP <=> dGMP. ATP + dGMP <=> ADP + dGDP (R02090, EC 2.7.4.8). Catalysed by guanylate kinase: HY57_05830.
* dCDP <=> dCMP. ATP + dCMP <=> ADP + dCDP (R01665, EC 2.7.4.25). Catalysed by CMP/dCMP kinase: HY57_11555.
* 4-Methyl-2-oxopentanoate <=> L-Leucine. L-Leucine + H2O + NAD+ <=> 4-Methyl-2-oxopentanoate + Ammonia + NADH + H+ (R01088, EC 1.4.1.9). Catalysed by leucine dehydrogenase: HY57_09805.
* Links Enzyme N6-(lipoyl)lysine + 4-Methyl-2-oxopentanoate and [Dihydrolipoyllysine-residue (2-methylpropanoyl)transferase] S-(3-methylbutanoyl)dihydrolipoyllysine. 4-Methyl-2-oxopentanoate + Enzyme N6-(lipoyl)lysine <=> [Dihydrolipoyllysine-residue (2-methylpropanoyl)transferase] S-(3-methylbutanoyl)dihydrolipoyllysine + CO2 (R01702, EC 1.2.4.4). Catalysed by 2-oxoisovalerate dehydrogenase E1 component subunit alpha: HY57_20255; 2-oxoisovalerate dehydrogenase E1 component subunit beta: HY57_20260; 2-oxoisovalerate dehydrogenase E1 component: HY57_10340.
* L-Alanine <=> Pyruvate. L-Alanine + NAD+ + H2O <=> Pyruvate + Ammonia + NADH + H+ (R00396, EC 1.4.1.1). Catalysed by alanine dehydrogenase: HY57_13615.
* L-Alanine <=> D-Alanine (R00401, EC 5.1.1.1). Catalysed by alanine racemase: HY57_09385.
* Formate <=> CO2. Formate + NAD+ <=> H+ + CO2 + NADH (R00519, EC 1.17.1.9). Catalysed by formate dehydrogenase major subunit: HY57_10030, HY57_10035; formate dehydrogenase iron-sulfur subunit: HY57_10040; formate dehydrogenase subunit gamma: HY57_10045.
* L-Arginine <=> D-Arginine (R00567, EC 5.1.1.10). Catalysed by amino-acid racemase: HY57_08985.
* Indole <=> L-Tryptophan. L-Serine + Indole <=> L-Tryptophan + H2O (R00674, EC 4.2.1.20). Catalysed by tryptophan synthase alpha chain: HY57_15620; tryptophan synthase beta chain: HY57_15625.
* Pyridoxal phosphate <=> Pyridoxamine phosphate. Pyridoxamine phosphate + H2O + Oxygen <=> Pyridoxal phosphate + Ammonia + Hydrogen peroxide (R00277, EC 1.4.3.5). Catalysed by pyridoxamine 5'-phosphate oxidase: HY57_19225.
* D-Gluconic acid <=> 6-Phospho-D-gluconate. ATP + D-Gluconic acid <=> ADP + 6-Phospho-D-gluconate (R01737, EC 2.7.1.12). Catalysed by gluconokinase: HY57_06710.
* O-Phospho-L-serine <=> L-Cysteine. O-Phospho-L-serine + Hydrogen sulfide <=> L-Cysteine + Orthophosphate (R07274, EC 2.5.1.47). Catalysed by cysteine synthase: HY57_11165.
* Thymidine <=> dTMP. ATP + Thymidine <=> ADP + dTMP (R01567, EC 2.7.1.21). Catalysed by thymidine kinase: HY57_02285.
* dTTP <=> dTMP. dTTP + H2O <=> dTMP + Diphosphate (R11323, EC 3.6.1.9, 3.6.1.-). Catalysed by nucleoside triphosphate diphosphatase: HY57_07955; nucleoside triphosphate pyrophosphatase: HY57_09180.
* dTMP <=> Thymine. dTMP + H2O <=> Thymine + 2-Deoxy-D-ribose 1-phosphate (R12956, EC 3.2.2.10). Catalysed by pyrimidine/purine-5'-nucleotide nucleosidase: HY57_08405.
* Thymidine <=> dTMP. dTMP + H2O <=> Thymidine + Orthophosphate (R01569, EC 3.1.3.5). Catalysed by 5'-nucleotidase: HY57_10290; 5'/3'-nucleotidase: HY57_14860.
* 3-Hydroxypimeloyl-CoA <=> 3-Oxopimeloyl-CoA. 3-Hydroxypimeloyl-CoA + NAD+ <=> 3-Oxopimeloyl-CoA + NADH + H+ (R05305, EC 1.1.1.35). Catalysed by 3-hydroxyacyl-CoA dehydrogenase: HY57_12410.
* 3-Oxopimeloyl-CoA <=> Glutaryl-CoA. 3-Oxopimeloyl-CoA + CoA <=> Glutaryl-CoA + Acetyl-CoA (R05586, EC 2.3.1.16). Catalysed by acetyl-CoA acyltransferase: HY57_12405.
* Biotin <=> Biotinyl-5'-AMP. ATP + Biotin <=> Diphosphate + Biotinyl-5'-AMP (R01074, EC 6.3.4.15). Catalysed by BirA family transcriptional regulator, biotin operon repressor / biotin---[acetyl-CoA-carboxylase] ligase: HY57_20360.
* Biotinyl-5'-AMP <=> Holo-[carboxylase]. Biotinyl-5'-AMP + Apo-[carboxylase] <=> AMP + Holo-[carboxylase] (R05145, EC 6.3.4.15). Catalysed by BirA family transcriptional regulator, biotin operon repressor / biotin---[acetyl-CoA-carboxylase] ligase: HY57_20360.
* HCO3- <=> CO2. HCO3- + H+ <=> CO2 + H2O (R10092, EC 4.2.1.1). Catalysed by carbonic anhydrase: HY57_09325, HY57_15825, HY57_16050.
* Starch <=> Dextrin. Starch <=> Dextrin + Maltose (R02112, EC 3.2.1.1). Catalysed by alpha-amylase: HY57_00415.
* Maltodextrin <=> Maltose. Maltodextrin + H2O <=> Maltose (R11262, EC 3.2.1.1). Catalysed by alpha-amylase: HY57_00415.
* Maltose <=> D-Glucose. Maltose + H2O <=> 2 D-Glucose (R00028, EC 3.2.1.20). Catalysed by alpha-glucosidase: HY57_00410, HY57_00425.
* S-Adenosyl-L-homocysteine <=> S-Inosyl-L-homocysteine. S-Adenosyl-L-homocysteine + H2O <=> S-Inosyl-L-homocysteine + Ammonia (R00193, EC 3.5.4.28). Catalysed by 5-methylthioadenosine/S-adenosylhomocysteine deaminase: HY57_09455.
* 7,8-Dihydrobiopterin <=> Biopterin. 7,8-Dihydrobiopterin + NADP+ <=> Biopterin + NADPH + H+ (R12644, EC 1.5.1.33). Catalysed by pteridine reductase: HY57_05160.
* Tetrahydrobiopterin <=> Biopterin. Tetrahydrobiopterin + 2 NADP+ <=> Biopterin + 2 NADPH + 2 H+ (R01812, EC 1.5.1.33). Catalysed by pteridine reductase: HY57_05160.
* Tetrahydrobiopterin <=> 4a-Hydroxytetrahydrobiopterin. L-Phenylalanine + Tetrahydrobiopterin + Oxygen <=> L-Tyrosine + 4a-Hydroxytetrahydrobiopterin (R07211, EC 1.14.16.1). Catalysed by phenylalanine-4-hydroxylase: HY57_03120.
* 4a-Hydroxytetrahydrobiopterin <=> Dihydrobiopterin. 4a-Hydroxytetrahydrobiopterin <=> Dihydrobiopterin + H2O (R04734, EC 4.2.1.96). Catalysed by 4a-hydroxytetrahydrobiopterin dehydratase: HY57_11675.
* Tetrahydrobiopterin <=> 7,8-Dihydrobiopterin. Tetrahydrobiopterin + NADP+ <=> 7,8-Dihydrobiopterin + NADPH + H+ (R11765, EC 1.5.1.3, 1.5.1.33). Catalysed by dihydrofolate reductase: HY57_08130; pteridine reductase: HY57_05160.
* Naringenin <=> Naringenin 7-O-beta-D-glucoside. Naringenin 7-O-beta-D-glucoside + H2O <=> Naringenin + beta-D-Glucose (R13081, EC 3.2.1.21). Catalysed by beta-glucosidase: HY57_04580, HY57_04750, HY57_12995; beta-glucosidase: HY57_02495.
* (S)-4-Hydroxymandelonitrile <=> Dhurrin. Dhurrin + H2O <=> (S)-4-Hydroxymandelonitrile + beta-D-Glucose (R10035, EC 3.2.1.21). Catalysed by beta-glucosidase: HY57_04580, HY57_04750, HY57_12995; beta-glucosidase: HY57_02495.
* Galactosylceramide <=> Sulfatide. Sulfatide + H2O <=> Galactosylceramide + Sulfate (R04856, EC 3.1.6.1). Catalysed by arylsulfatase: HY57_06765.
* Reduced FMN <=> Dimethylbenzimidazole. Reduced FMN + Oxygen <=> Dimethylbenzimidazole + D-Erythrose 4-phosphate + H2O (R09083, EC 1.13.11.79). Catalysed by 5,6-dimethylbenzimidazole synthase: HY57_01060.
* S-(Hydroxymethyl)glutathione <=> S-Formylglutathione. S-(Hydroxymethyl)glutathione + NAD+ <=> S-Formylglutathione + NADH + H+ (R06983, EC 1.1.1.284). Catalysed by S-(hydroxymethyl)glutathione dehydrogenase / alcohol dehydrogenase: HY57_12100.
* S-Formylglutathione <=> Formate. S-Formylglutathione + H2O <=> Formate + Glutathione (R00527, EC 3.1.2.12). Catalysed by S-formylglutathione hydrolase: HY57_09245.
* Molybdoenzyme molybdenum cofactor <=> Guanylyl molybdenum cofactor. Molybdoenzyme molybdenum cofactor + GTP <=> Guanylyl molybdenum cofactor + Diphosphate (R11581, EC 2.7.7.77). Catalysed by molybdenum cofactor guanylyltransferase: HY57_15905.
* 5-Oxoproline <=> L-Glutamate. ATP + 5-Oxoproline + 2 H2O <=> ADP + Orthophosphate + L-Glutamate (R00251, EC 3.5.2.9). Catalysed by 5-oxoprolinase (ATP-hydrolysing) subunit A: HY57_02415; 5-oxoprolinase (ATP-hydrolysing) subunit C: HY57_02410.
* Propanoate <=> Propanoyl-CoA. ATP + Propanoate + CoA <=> AMP + Diphosphate + Propanoyl-CoA (R00925, EC 6.2.1.1, 6.2.1.17). Catalysed by acetyl-CoA synthetase: HY57_03310; propionyl-CoA synthetase: prpE (HY57_16155).
* D-Galactosamine 6-phosphate <=> D-Tagatose 6-phosphate. D-Galactosamine 6-phosphate + H2O <=> D-Tagatose 6-phosphate + Ammonia (R08365, EC 3.5.99.-). Catalysed by D-galactosamine 6-phosphate deaminase/isomerase: HY57_09750.
* D-Tagatose 6-phosphate <=> D-Tagatose 1,6-bisphosphate. D-Tagatose 6-phosphate + ATP <=> D-Tagatose 1,6-bisphosphate + ADP (R03236, EC 2.7.1.11). Catalysed by ATP-dependent phosphofructokinase / diphosphate-dependent phosphofructokinase: HY57_00075.
* myo-Inositol 4-phosphate <=> myo-Inositol. myo-Inositol 4-phosphate + H2O <=> myo-Inositol + Orthophosphate (R01186, EC 3.1.3.25). Catalysed by myo-inositol-1(or 4)-monophosphatase: HY57_07655.
* N-Carbamoylputrescine <=> Putrescine. N-Carbamoylputrescine + H2O <=> Putrescine + CO2 + Ammonia (R01152, EC 3.5.1.53). Catalysed by N-carbamoylputrescine amidase: HY57_11705.
* 3,4-Dihydroxymandelaldehyde <=> 3,4-Dihydroxyphenylethyleneglycol. 3,4-Dihydroxyphenylethyleneglycol + NAD+ <=> 3,4-Dihydroxymandelaldehyde + NADH + H+ (R04880, EC 1.1.1.1). Catalysed by S-(hydroxymethyl)glutathione dehydrogenase / alcohol dehydrogenase: HY57_12100; alcohol dehydrogenase, propanol-preferring: HY57_16520.
* Creatinine <=> Creatine. Creatinine + H2O <=> Creatine (R01884, EC 3.5.2.10). Catalysed by creatinine amidohydrolase: HY57_16685.
* L-Glutamate 5-semialdehyde <=> L-Glutamate. L-Glutamate 5-semialdehyde + NAD+ + H2O <=> L-Glutamate + NADH + H+ (R00245, EC 1.2.1.88). Catalysed by RHH-type transcriptional regulator, proline utilization regulon repressor / proline dehydrogenase / delta 1-pyrroline-5-carboxylate dehydrogenase: HY57_05020.
* 3'-Phosphoadenylyl sulfate <=> Adenylyl sulfate. 3'-Phosphoadenylyl sulfate + H2O <=> Adenylyl sulfate + Orthophosphate (R00508, EC 3.1.3.7). Catalysed by 3'(2'), 5'-bisphosphate nucleotidase: HY57_07950.
* UDP-L-arabinose <=> UDP-L-arabinofuranose (R09009, EC 5.4.99.9). Catalysed by UDP-galactopyranose mutase: HY57_08185, HY57_20020.
* Raffinose <=> Sucrose. Raffinose + H2O <=> D-Galactose + Sucrose (R01103, EC 3.2.1.22). Catalysed by alpha-galactosidase: HY57_08620, HY57_08625.
* Melibiose <=> D-Glucose. Melibiose + H2O <=> D-Galactose + D-Glucose (R01101, EC 3.2.1.22). Catalysed by alpha-galactosidase: HY57_08620, HY57_08625.
* D-Gal alpha 1->6D-Gal alpha 1->6D-Glucose <=> D-Galactose. D-Gal alpha 1->6D-Gal alpha 1->6D-Glucose + H2O <=> D-Galactose + Melibiose (R05549, EC 3.2.1.22). Catalysed by alpha-galactosidase: HY57_08620, HY57_08625.
* Raffinose <=> Stachyose. Stachyose + H2O <=> Raffinose + D-Galactose (R03634, EC 3.2.1.22). Catalysed by alpha-galactosidase: HY57_08620, HY57_08625.
* sn-Glycerol 3-phosphate <=> Glycerone phosphate. sn-Glycerol 3-phosphate + NAD+ <=> Glycerone phosphate + NADH + H+ (R00842, EC 1.1.1.94). Catalysed by glycerol-3-phosphate dehydrogenase (NAD(P)+): HY57_02215.
* sn-Glycerol 3-phosphate <=> Glycerone phosphate. sn-Glycerol 3-phosphate + NADP+ <=> Glycerone phosphate + NADPH + H+ (R00844, EC 1.1.1.94). Catalysed by glycerol-3-phosphate dehydrogenase (NAD(P)+): HY57_02215.
* sn-Glycerol 3-phosphate <=> Glycerol. ATP + Glycerol <=> ADP + sn-Glycerol 3-phosphate (R00847, EC 2.7.1.30). Catalysed by glycerol kinase: glpK (HY57_21015).
* 1-Organyl-2-lyso-sn-glycero-3-phosphocholine <=> 1-Radyl-2-acyl-sn-glycero-3-phosphocholine. 1-Radyl-2-acyl-sn-glycero-3-phosphocholine + H2O <=> 1-Organyl-2-lyso-sn-glycero-3-phosphocholine + Carboxylate (R07387, EC 3.1.1.4). Catalysed by phospholipase A1/A2: HY57_17890.
* 1,2-Diacyl-sn-glycerol <=> Phosphatidate. ATP + 1,2-Diacyl-sn-glycerol <=> ADP + Phosphatidate (R02240, EC 2.7.1.107). Catalysed by diacylglycerol kinase (ATP): HY57_08065.
* N-Acetyl-D-glucosamine 6-phosphate <=> D-Glucosamine 6-phosphate. N-Acetyl-D-glucosamine 6-phosphate + H2O <=> D-Glucosamine 6-phosphate + Acetate (R02059, EC 3.5.1.25). Catalysed by N-acetylglucosamine-6-phosphate deacetylase: HY57_02460.
* 3-(Methylthio)propanoate <=> 1,2-Dihydroxy-5-(methylthio)pent-1-en-3-one. 1,2-Dihydroxy-5-(methylthio)pent-1-en-3-one + Oxygen <=> 3-(Methylthio)propanoate + Formate + CO (R07363, EC 1.13.11.53). Catalysed by 1,2-dihydroxy-3-keto-5-methylthiopentene dioxygenase: HY57_14980.
* Lactosylceramide <=> Globotriaosylceramide. H2O + Globotriaosylceramide <=> D-Galactose + Lactosylceramide (R05961, EC 3.2.1.22). Catalysed by alpha-galactosidase: HY57_08620, HY57_08625.
* Globotriaosylceramide <=> Globoside. H2O + Globoside <=> N-Acetyl-D-galactosamine + Globotriaosylceramide (R05963, EC 3.2.1.52). Catalysed by hexosaminidase: HY57_01030, HY57_02385, HY57_12945, HY57_12990.
* GM3 <=> GM2. GM2 + H2O <=> GM3 + N-Acetyl-D-galactosamine (R06004, EC 3.2.1.52). Catalysed by hexosaminidase: HY57_01030, HY57_02385, HY57_12945, HY57_12990.
* CDP-diacylglycerol <=> Phosphatidylglycerophosphate. CDP-diacylglycerol + sn-Glycerol 3-phosphate <=> CMP + Phosphatidylglycerophosphate (R01801, EC 2.7.8.5). Catalysed by CDP-diacylglycerol---glycerol-3-phosphate 3-phosphatidyltransferase: HY57_12375.
* Phosphatidylglycerophosphate <=> Phosphatidylglycerol. Phosphatidylglycerophosphate + H2O <=> Phosphatidylglycerol + Orthophosphate (R02029, EC 3.1.3.27). Catalysed by phosphatidylglycerophosphatase A: HY57_19455.
* Cardiolipin <=> Phosphatidylglycerol. 2 Phosphatidylglycerol <=> Cardiolipin + Glycerol (R07390, EC 2.7.8.-). Catalysed by cardiolipin synthase A/B: HY57_14225, HY57_20485.
* Cardiolipin <=> Phosphatidylglycerol. Phosphatidylglycerol + Phosphatidylethanolamine <=> Cardiolipin + Ethanolamine (R11062, EC 2.7.8.-). Catalysed by cardiolipin synthase C: HY57_01800, HY57_02950, HY57_12180.
* D-Glucose 6-phosphate <=> D-Glucose. ATP + D-Glucose <=> ADP + D-Glucose 6-phosphate (R00299, EC 2.7.1.2). Catalysed by glucokinase: HY57_01195, HY57_02190, HY57_02400, HY57_02440.
* D-Glucose 6-phosphate <=> D-Fructose 6-phosphate (R00771, EC 5.3.1.9). Catalysed by glucose-6-phosphate isomerase: HY57_17555.
* Lactosylceramide sulfate <=> Gangliotriaosylceramide-II3 sulfate. Gangliotriaosylceramide-II3 sulfate + H2O <=> Lactosylceramide sulfate + N-Acetyl-D-galactosamine (R12963, EC 3.2.1.52). Catalysed by hexosaminidase: HY57_01030, HY57_02385, HY57_12945, HY57_12990.
* Glutathione <=> Cys-Gly. Glutathione + H2O <=> Cys-Gly + L-Glutamate (R00494, EC 3.4.19.13). Catalysed by gamma-glutamyltranspeptidase / glutathione hydrolase: HY57_07795.

The pathway described above: Metabolic pathways - Dyella japonica
KEGG pathway dja01100
